A KEGG organism pathway
Organism: Pontibacillus sp. ALD_SL1 (Prokaryotes > Bacteria > Bacilli > Pontibacillus)
Projected from a reference pathway through KEGG orthologs, so not all of it need apply to this organism.
Only part of this genome's gene assignments is listed here.

[Reaction sequence 1]
1. Dimethylallyl diphosphate + Isopentenyl diphosphate => Geranyl diphosphate. Dimethylallyl diphosphate + Isopentenyl diphosphate <=> Diphosphate + Geranyl diphosphate (R01658, EC 2.5.1.1). Catalysed by geranylgeranyl diphosphate synthase, type II: IMZ31_12470.
2. Geranyl diphosphate + Isopentenyl diphosphate => trans,trans-Farnesyl diphosphate. Geranyl diphosphate + Isopentenyl diphosphate <=> Diphosphate + trans,trans-Farnesyl diphosphate (R02003, EC 2.5.1.10). Catalysed by geranylgeranyl diphosphate synthase, type II: IMZ31_12470.
3. trans,trans-Farnesyl diphosphate + Isopentenyl diphosphate => Geranylgeranyl diphosphate. trans,trans-Farnesyl diphosphate + Isopentenyl diphosphate <=> Diphosphate + Geranylgeranyl diphosphate (R02061, EC 2.5.1.29). Catalysed by geranylgeranyl diphosphate synthase, type II: IMZ31_12470.

[Further reactions]
Acetyl-CoA <=> Acetoacetyl-CoA. 2 Acetyl-CoA <=> CoA + Acetoacetyl-CoA (R00238, EC 2.3.1.9). Catalysed by acetyl-CoA C-acetyltransferase: IMZ31_17710.
2-C-Methyl-D-erythritol 2,4-cyclodiphosphate => 1-Hydroxy-2-methyl-2-butenyl 4-diphosphate. 2-C-Methyl-D-erythritol 2,4-cyclodiphosphate + 2 Reduced ferredoxin <=> 1-Hydroxy-2-methyl-2-butenyl 4-diphosphate + H2O + 2 Oxidized ferredoxin (R08689, EC 1.17.7.1). Catalysed by (E)-4-hydroxy-3-methylbut-2-enyl-diphosphate synthase: ispG (IMZ31_12895).
2-C-Methyl-D-erythritol 2,4-cyclodiphosphate => 1-Hydroxy-2-methyl-2-butenyl 4-diphosphate. 1-Hydroxy-2-methyl-2-butenyl 4-diphosphate + H2O + Oxidized flavodoxin <=> 2-C-Methyl-D-erythritol 2,4-cyclodiphosphate + Reduced flavodoxin (R10859, EC 1.17.7.3). Catalysed by (E)-4-hydroxy-3-methylbut-2-enyl-diphosphate synthase: ispG.

This pathway is Terpenoid backbone biosynthesis - Pontibacillus sp. ALD_SL1.
KEGG pathway pona00900
Class: Metabolism > Metabolism of terpenoids and polyketides

[Modules complete in this genome]
C5 isoprenoid biosynthesis, non-mevalonate pathway (M00096)
